KBase model GCF_000189295.2: Inorganic Ion Transport and Metabolism
Organism: Pseudodesulfovibrio mercurii
6 reactions and 9 genes.
The model file names no subsystems; reactions are grouped by the subsystem or pathway that their identifiers have in BiGG, VMH, KEGG or MetaCyc, so a group may be only a fragment of its pathway.

- H2O [cytosol] + ATP [cytosol] + Cd2+ [cytosol] → ADP [cytosol] + Phosphate [cytosol] + H+ [cytosol] + Cd2+ [extracellular space]. Cadmium-translocating P-type ATPase (EC 3.6.3.3, 3.6.3.46, 3.A.3.-.-), encoded by DND132_RS13000 and DND132_RS07750.
- H2O [cytosol] + ATP [cytosol] + Fe2+ [extracellular space] → ADP [cytosol] + Phosphate [cytosol] + H+ [cytosol] + Fe2+ [cytosol]. iron (II) transport via ABC system, encoded by DND132_RS04040.
- H2O [cytosol] + ATP [cytosol] + Phosphate [extracellular space] ⇌ ADP [cytosol] + 2 Phosphate [cytosol] + H+ [cytosol]. phosphate-transporting ATPase (EC 3.6.3.27, 3.A.1.7.-, 7.3.2.1), encoded by DND132_RS10450 and DND132_RS12845 and DND132_RS10445 and DND132_RS10455.
- H2O [cytosol] + ATP [cytosol] + Zn2+ [extracellular space] → ADP [cytosol] + Phosphate [cytosol] + Zn2+ [cytosol] + H+ [cytosol]. zinc transport via ABC system (EC 3.A.1.15.-, 7.2.2.s), encoded by DND132_RS16390 and DND132_RS14140.
- H2O [cytosol] + ATP [cytosol] + fe3 [extracellular space] → ADP [cytosol] + Phosphate [cytosol] + H+ [cytosol] + fe3 [cytosol]. ATP phosphohydrolase (ferric-ion-transporting) (EC 3.6.3.30, 7.2.2.e), no gene assigned.
- H2O [cytosol] + ATP [cytosol] + Hg2+ [cytosol] → ADP [cytosol] + Phosphate [cytosol] + H+ [cytosol] + Hg2+ [extracellular space]. Mercury (Hg+2) ABC transporter, encoded by DND132_RS13000 and DND132_RS07750.

Genes: DND132_RS13000, DND132_RS07750, DND132_RS04040, DND132_RS10450, DND132_RS12845, DND132_RS10445, DND132_RS10455, DND132_RS16390, DND132_RS14140